Transport in Magnetospirillum gryphiswaldense MSR-1 v2
Subsystem of KBase model GCF_000513295.1, a genome-scale metabolic model of Magnetospirillum gryphiswaldense MSR-1 v2. It holds 49 reactions and 39 genes.
The model file names no subsystems; reactions are grouped by the subsystem or pathway that their identifiers have in BiGG, VMH, KEGG or MetaCyc, so a group may be only a fragment of its pathway.

reaction | equation | compartment | EC | gene rule | PMID
rxn05561_c0: Transport of dicarboxylates, extracellular | H+ [extracellular space] + Fumarate [extracellular space] <=> H+ [cytosol] + Fumarate [cytosol] | several | 2.A.56.-.- | MGMSR_RS10525 | -
rxn05654_c0: Transport of succinate, extracellular | Succinate [extracellular space] + H+ [extracellular space] <=> Succinate [cytosol] + H+ [cytosol] | several | 2.A.56.-.- | MGMSR_RS10525 | -
rxn10344_c0: Lead (Pb+2) ABC transporter | H2O [cytosol] + ATP [cytosol] + Pb [cytosol] => ADP [cytosol] + Phosphate [cytosol] + H+ [cytosol] + Pb [extracellular space] | several | - | MGMSR_RS01285 and MGMSR_RS11325 and MGMSR_RS04235 and MGMSR_RS08080 | -
rxn05542_c0: oligopeptide-transporting ATPase | H2O [cytosol] + ATP [cytosol] + L-alanylglycine [extracellular space] => ADP [cytosol] + Phosphate [cytosol] + H+ [cytosol] + L-alanylglycine [cytosol] | several | 3.6.3.23, 3.A.1.5.- | MGMSR_RS18725 or (MGMSR_RS13285 and MGMSR_RS01685) | -
rxn05545_c0: Dipeptide transport via ABC system (ala-thr) | H2O [cytosol] + ATP [cytosol] + ala-L-Thr-L [extracellular space] => ADP [cytosol] + Phosphate [cytosol] + H+ [cytosol] + ala-L-Thr-L [cytosol] | several | 3.A.1.5.- | MGMSR_RS18725 or (MGMSR_RS13285 and MGMSR_RS01685) | -
rxn11268_c0: phosphate ABC transporter permease protein | PPi [cytosol] + H+ [cytosol] => PPi [extracellular space] + H+ [extracellular space] | several | - | MGMSR_RS12240 | -
rxn05541_c0: Dipeptide transport via ABC system (ala-glu) | H2O [cytosol] + ATP [cytosol] + ala-L-glu-L [extracellular space] => ADP [cytosol] + Phosphate [cytosol] + H+ [cytosol] + ala-L-glu-L [cytosol] | several | 3.A.1.5.- | MGMSR_RS18725 or (MGMSR_RS13285 and MGMSR_RS01685) | -
rxn05647_c0: salicin transport via PEP:Pyr PTS | Phosphoenolpyruvate [cytosol] + Salicin [extracellular space] <=> Pyruvate [cytosol] + Salicin-6P [cytosol] | several | - | MGMSR_RS18425 and MGMSR_RS08700 | -
rxn05539_c0: oligopeptide-transporting ATPase | H2O [cytosol] + ATP [cytosol] + Cys-Gly [extracellular space] => ADP [cytosol] + Phosphate [cytosol] + H+ [cytosol] + Cys-Gly [cytosol] | several | 3.6.3.23, 3.A.1.5.- | MGMSR_RS18725 or (MGMSR_RS13285 and MGMSR_RS01685) | -
rxn05466_c0: Ammonia transport via diffusion | NH3 [extracellular space] <=> NH3 [cytosol] | several | - | MGMSR_RS01810 and MGMSR_RS09670 and MGMSR_RS15975 | -
rxn05585_c0: hexanesulfonate transport via ABC system | H2O [cytosol] + ATP [cytosol] + hexanesulfonate [extracellular space] => ADP [cytosol] + Phosphate [cytosol] + H+ [cytosol] + hexanesulfonate [cytosol] | several | - | MGMSR_RS13485 and MGMSR_RS13490 | -
rxn05535_c0: oligopeptide-transporting ATPase | H2O [cytosol] + ATP [cytosol] + Gly-Met [extracellular space] => ADP [cytosol] + Phosphate [cytosol] + H+ [cytosol] + Gly-Met [cytosol] | several | 3.6.3.23, 3.A.1.5.- | MGMSR_RS18725 or (MGMSR_RS13285 and MGMSR_RS01685) | -
rxn10113_c0: cytochrome oxidase bo3 (ubiquinol-8: 2.5 protons) | 0.5 O2 [cytosol] + 2.5 H+ [cytosol] + Ubiquinol-8 [cytosol] => H2O [cytosol] + 2.5 H+ [extracellular space] + Ubiquinone-8 [cytosol] | several | - | (MGMSR_RS19230 and MGMSR_RS19235) or MGMSR_RS10810 or (MGMSR_RS13640 and MGMSR_RS10485 and MGMSR_RS13645) or MGMSR_RS11125 | -
rxn05533_c0: oligopeptide-transporting ATPase | H2O [cytosol] + ATP [cytosol] + ala-L-asp-L [extracellular space] => ADP [cytosol] + Phosphate [cytosol] + H+ [cytosol] + ala-L-asp-L [cytosol] | several | 3.6.3.23, 3.A.1.5.- | MGMSR_RS18725 or (MGMSR_RS13285 and MGMSR_RS01685) | -
rxn12850_c0: Gly-Phe ABC transporters | H2O [cytosol] + ATP [cytosol] + Gly-Phe [extracellular space] => ADP [cytosol] + Phosphate [cytosol] + H+ [cytosol] + Gly-Phe [cytosol] | several | 3.A.1.5.- | MGMSR_RS18725 or (MGMSR_RS13285 and MGMSR_RS01685) | -
rxn12848_c0: Gly-Cys ABC transporters | H2O [cytosol] + ATP [cytosol] + Gly-Cys [extracellular space] => ADP [cytosol] + Phosphate [cytosol] + H+ [cytosol] + Gly-Cys [cytosol] | several | 3.A.1.5.- | MGMSR_RS18725 or (MGMSR_RS13285 and MGMSR_RS01685) | -
rxn05547_c0: oligopeptide-transporting ATPase | H2O [cytosol] + ATP [cytosol] + Gly-Gln [extracellular space] => ADP [cytosol] + Phosphate [cytosol] + H+ [cytosol] + Gly-Gln [cytosol] | several | 3.6.3.23, 3.A.1.5.- | MGMSR_RS18725 or (MGMSR_RS13285 and MGMSR_RS01685) | -
rxn05557_c0: iron (III) dicitrate transport via ABC system | H2O [cytosol] + ATP [cytosol] + 2 Citrate [extracellular space] + fe3 [extracellular space] => ADP [cytosol] + Phosphate [cytosol] + H+ [cytosol] + 2 Citrate [cytosol] + fe3 [cytosol] | several | - | MGMSR_RS02105 | -
rxn05506_c0: Arsenate transporter | Arsenate [cytosol] => Arsenate [extracellular space] | several | - | MGMSR_RS17385 | -
rxn05312_c0: Inorganic phosphate transporter | Phosphate [cytosol] + H+ [cytosol] => Phosphate [extracellular space] + H+ [extracellular space] | several | 2.A.20.-.- | MGMSR_RS12240 | -
rxn05315_c0: ZN2t4 | Zn2+ [cytosol] + H+ [extracellular space] + K+ [extracellular space] <=> Zn2+ [extracellular space] + H+ [cytosol] + K+ [cytosol] | several | - | MGMSR_RS08415 and MGMSR_RS18580 | -
rxn12851_c0: Gly-Try ABC transporters | H2O [cytosol] + ATP [cytosol] + Gly-Tyr [extracellular space] => ADP [cytosol] + Phosphate [cytosol] + H+ [cytosol] + Gly-Tyr [cytosol] | several | 3.A.1.5.- | MGMSR_RS18725 or (MGMSR_RS13285 and MGMSR_RS01685) | -
rxn05209_c0: Proton sodium antiport | H+ [cytosol] + Na+ [extracellular space] <=> H+ [extracellular space] + Na+ [cytosol] | several | - | MGMSR_RS10510 or MGMSR_RS08705 or MGMSR_RS08705 | -
rxn10474_c0: cobalt transport in/out via permease (no H+) | Co2+ [cytosol] <=> Co2+ [extracellular space] | several | - | MGMSR_RS06495 and MGMSR_RS05135 and MGMSR_RS13785 | -
rxn05544_c0: oligopeptide-transporting ATPase | H2O [cytosol] + ATP [cytosol] + Ala-Leu [extracellular space] => ADP [cytosol] + Phosphate [cytosol] + H+ [cytosol] + Ala-Leu [cytosol] | several | 3.6.3.23, 3.A.1.5.- | MGMSR_RS18725 or (MGMSR_RS13285 and MGMSR_RS01685) | -
rxn05171_c0: nitrate-transporting ATPase | H2O [cytosol] + ATP [cytosol] + Nitrate [extracellular space] => ADP [cytosol] + Phosphate [cytosol] + H+ [cytosol] + Nitrate [cytosol] | several | 3.6.3.26, 7.3.2.e | MGMSR_RS13495 | -
rxn05627_c0: nitrate transport in via proton symport | H+ [extracellular space] + Nitrate [extracellular space] <=> H+ [cytosol] + Nitrate [cytosol] | several | - | MGMSR_RS00770 | -
rxn05517_c0: cadminum transport out via antiport | H+ [extracellular space] + K+ [extracellular space] + Cd2+ [cytosol] <=> H+ [cytosol] + K+ [cytosol] + Cd2+ [extracellular space] | several | - | MGMSR_RS08415 and MGMSR_RS18580 | -
rxn05599_c0: cysteate transport via ABC system | H2O [cytosol] + ATP [cytosol] + L-Cysteate [extracellular space] => ADP [cytosol] + Phosphate [cytosol] + H+ [cytosol] + L-Cysteate [cytosol] | several | - | MGMSR_RS13485 and MGMSR_RS13490 | -
rxn05537_c0: oligopeptide-transporting ATPase | H2O [cytosol] + ATP [cytosol] + gly-asp-L [extracellular space] => ADP [cytosol] + Phosphate [cytosol] + H+ [cytosol] + gly-asp-L [cytosol] | several | 3.6.3.23 | MGMSR_RS18725 or (MGMSR_RS13285 and MGMSR_RS01685) | -
rxn05189_c0: Fe(III)dicitrate-ABC transport | H2O [cytosol] + ATP [cytosol] + Fe(III)dicitrate [extracellular space] => ADP [cytosol] + Phosphate [cytosol] + H+ [cytosol] + Fe(III)dicitrate [cytosol] | several | 3.6.3.34, 7.2.2.r | MGMSR_RS02105 | -
rxn05620_c0: MOPS transport via ABC system | H2O [cytosol] + ATP [cytosol] + MOPS [extracellular space] => ADP [cytosol] + Phosphate [cytosol] + H+ [cytosol] + MOPS [cytosol] | several | - | MGMSR_RS13485 and MGMSR_RS13490 | -
rxn05201_c0: Hypoxanthine ion-coupled transport | H+ [extracellular space] + HYXN [extracellular space] <=> H+ [cytosol] + HYXN [cytosol] | several | - | MGMSR_RS14235 | -
rxn05538_c0: Dipeptide transport via ABC system (gly-pro-L) | H2O [cytosol] + ATP [cytosol] + gly-pro-L [extracellular space] => ADP [cytosol] + Phosphate [cytosol] + H+ [cytosol] + gly-pro-L [cytosol] | several | 3.A.1.5.- | MGMSR_RS18725 or (MGMSR_RS13285 and MGMSR_RS01685) | -
rxn10043_c0: cytochrome-c oxidase (H+/e- = 2) | 0.5 O2 [cytosol] + 6 H+ [cytosol] + 2 Cytochrome c2+ [cytosol] <=> H2O [cytosol] + 4 H+ [extracellular space] + 2 Cytochrome c3+ [cytosol] | several | 1.9.3.1 | MGMSR_RS02710 and MGMSR_RS02705 and MGMSR_RS02695 | -
rxn12849_c0: Gly-Leu ABC transporters | H2O [cytosol] + ATP [cytosol] + Gly-Leu [extracellular space] => ADP [cytosol] + Phosphate [cytosol] + H+ [cytosol] + Gly-Leu [cytosol] | several | 3.A.1.5.- | MGMSR_RS18725 or (MGMSR_RS13285 and MGMSR_RS01685) | -
rxn05468_c0: O2 transport via diffusion | O2 [extracellular space] <=> O2 [cytosol] | several | - | - | -
rxn05534_c0: Dipeptide transport via ABC system (gly-glu) | H2O [cytosol] + ATP [cytosol] + gly-glu-L [extracellular space] => ADP [cytosol] + Phosphate [cytosol] + H+ [cytosol] + gly-glu-L [cytosol] | several | - | MGMSR_RS18725 or (MGMSR_RS13285 and MGMSR_RS01685) | -
rxn05540_c0: oligopeptide-transporting ATPase | H2O [cytosol] + ATP [cytosol] + Ala-Gln [extracellular space] => ADP [cytosol] + Phosphate [cytosol] + H+ [cytosol] + Ala-Gln [cytosol] | several | 3.6.3.23, 3.A.1.5.- | MGMSR_RS18725 or (MGMSR_RS13285 and MGMSR_RS01685) | -
rxn05536_c0: Dipeptide transport via ABC system (met-ala) | H2O [cytosol] + ATP [cytosol] + met-L-ala-L [extracellular space] => ADP [cytosol] + Phosphate [cytosol] + H+ [cytosol] + met-L-ala-L [cytosol] | several | 3.A.1.5.- | MGMSR_RS18725 or (MGMSR_RS13285 and MGMSR_RS01685) | -
rxn05546_c0: Dipeptide transport via ABC system (gly-asn) | H2O [cytosol] + ATP [cytosol] + gly-asn-L [extracellular space] => ADP [cytosol] + Phosphate [cytosol] + H+ [cytosol] + gly-asn-L [cytosol] | several | 3.A.1.5.- | MGMSR_RS18725 or (MGMSR_RS13285 and MGMSR_RS01685) | -
rxn05543_c0: oligopeptide-transporting ATPase | H2O [cytosol] + ATP [cytosol] + Ala-His [extracellular space] => ADP [cytosol] + Phosphate [cytosol] + H+ [cytosol] + Ala-His [cytosol] | several | 3.6.3.23, 3.A.1.5.- | MGMSR_RS18725 or (MGMSR_RS13285 and MGMSR_RS01685) | -
rxn05467_c0: CO2 transporter via diffusion | CO2 [extracellular space] <=> CO2 [cytosol] | several | - | - | -
rxn10473_c0: chlorideion transport out via diffusion | Cl- [extracellular space] => Cl- [cytosol] | several | - | - | -
rxn12376_c0: transport of 4-hydroxybenzyl alcohol [extraorganism-cytosol](passive) | 4-Hydroxy-benzylalcohol [cytosol] => 4-Hydroxy-benzylalcohol [extracellular space] | several | - | - | -
rxn10481_c0: Copper transport via ABC system | H2O [cytosol] + ATP [cytosol] + Cu2+ [extracellular space] => ADP [cytosol] + Phosphate [cytosol] + Cu2+ [cytosol] + H+ [cytosol] | several | - | MGMSR_RS11325 and MGMSR_RS04235 and MGMSR_RS01285 and MGMSR_RS14260 and MGMSR_RS08080 | -
rxn05528_c0: Copper-transporting ATPase | H2O [cytosol] + ATP [cytosol] + Cu2+ [cytosol] => ADP [cytosol] + Phosphate [cytosol] + Cu2+ [extracellular space] + H+ [cytosol] | several | 3.6.3.-, 3.6.3.4, 3.A.3.-.- | MGMSR_RS11325 and MGMSR_RS04235 and MGMSR_RS01285 and MGMSR_RS08080 and MGMSR_RS14260 | -
rxn10571_c0: Mg2+-importing ATPase | H2O [cytosol] + ATP [cytosol] + Mg [extracellular space] => ADP [cytosol] + Phosphate [cytosol] + H+ [cytosol] + Mg [cytosol] | several | 3.6.3.2, 7.2.2.m | - | -
rxn05616_c0: magnesium transport in/out via permease (no H+) | Mg [cytosol] <=> Mg [extracellular space] | several | 1.A.35.-.- | MGMSR_RS06495 and MGMSR_RS05135 and MGMSR_RS13785 | -

Genes: MGMSR_RS10525, MGMSR_RS01285, MGMSR_RS11325, MGMSR_RS04235, MGMSR_RS08080, MGMSR_RS18725, MGMSR_RS13285, MGMSR_RS01685, MGMSR_RS12240, MGMSR_RS18425, MGMSR_RS08700, MGMSR_RS14260, MGMSR_RS01810, MGMSR_RS09670, MGMSR_RS15975, MGMSR_RS13485, MGMSR_RS13490, MGMSR_RS19230, MGMSR_RS19235, MGMSR_RS10810, MGMSR_RS13640, MGMSR_RS10485, MGMSR_RS13645, MGMSR_RS11125, MGMSR_RS02105, MGMSR_RS17385, MGMSR_RS08415, MGMSR_RS18580, MGMSR_RS10510, MGMSR_RS08705, MGMSR_RS06495, MGMSR_RS05135, MGMSR_RS13785, MGMSR_RS13495, MGMSR_RS00770, MGMSR_RS14235, MGMSR_RS02710, MGMSR_RS02705, MGMSR_RS02695